# Styrene degradation - Brucella abortus bv. 2 86/8/59
KEGG pathway babo00643
Organism: Brucella abortus bv. 2 86/8/59 (Prokaryotes > Bacteria > Alphaproteobacteria > Brucella)
Derived from the reference map by orthology, which does not show that the pathway is active here.
Class: Metabolism > Xenobiotics biodegradation and metabolism

## Reactions
Lactoyl-CoA => (S)-Lactate. Lactoyl-CoA + Acetate <=> (S)-Lactate + Acetyl-CoA (R05508, EC 2.8.3.1). Catalysed by propionate CoA-transferase: DK55_1981.
Acrylamide => Acrylic acid. Acrylic acid + Ammonia <=> Acrylamide + H2O (R05551, EC 3.5.1.4). Catalysed by amidase: DK55_3003, DK55_3201.
3-Vinylcatechol => 2-Hydroxy-6-oxoocta-2,4,7-trienoate. 3-Vinylcatechol + Oxygen <=> 2-Hydroxy-6-oxoocta-2,4,7-trienoate (R05404, EC 1.13.11.2). Catalysed by catechol 2,3-dioxygenase: DK55_860.
2-Phenylacetamide => Phenylacetic acid. 2-Phenylacetamide + H2O <=> Phenylacetic acid + Ammonia (R02540, EC 3.5.1.4). Catalysed by amidase: DK55_3003, DK55_3201.
